Lipid A-core biosynthesis (E. coli K-12) in an organism or community that the file does not name
Subsystem of Model Exported from COBRA Toolbox (sybirg/S12_gem), a genome-scale metabolic model of an organism or community that the file does not name. It holds 4 reactions and 4 genes.

1. ADP-heptose:Kdo2-lipid A heptosyltransferase (RXN0-5118)
   ADP-L-glycero-beta-D-manno-heptose + alpha-D-Kdo-(2rarr4)-alpha-D-Kdo-(2rarr6)-lipid A → ADP + heptosyl-Kdo2-lipid A + H+  (unknownCompartment1)
   Genes: RPPX_RS07560

2. ADP-heptosemdashLPS heptosyltransferase (RXN0-5061)
   ADP-L-glycero-beta-D-manno-heptose + heptosyl-Kdo2-lipid A → ADP + (heptosyl)2-Kdo2-lipid A + H+  (unknownCompartment1)
   Genes: RPPX_RS07565

3. lipopolysaccharide glucosyltransferase (RXN0-5120)
   UDP-alpha-D-glucose + (heptosyl)2-Kdo2-lipid A → glucosyl-(heptosyl)2-Kdo2-lipid A + H+ + UDP  (unknownCompartment1)
   Genes: RPPX_RS07555

4. lipopolysaccharide core heptose (I) kinase (RXN0-5121)
   ATP + glucosyl-(heptosyl)2-Kdo2-lipid A → ADP + glucosyl-(heptosyl)2-Kdo2-lipid A-phosphate + H+  (unknownCompartment1)
   Genes: RPPX_RS07550

Genes: RPPX_RS07550, RPPX_RS07555, RPPX_RS07560, RPPX_RS07565